# Cardiolipin Biosynthesis CL(8:0/10:0/i-14:0/i-18:0) (SMP0228417)

Organism: Homo sapiens
Category: Metabolite Pathway / Metabolic

## Summary
Cardiolipin (CL) is an important component of the inner mitochondrial membrane where it constitutes about 20% of the total lipid composition. It is essential for the optimal function of numerous enzymes that are involved in mitochondrial energy metabolism (Wikipedia). Cardiolipin biosynthesis occurs mainly in the mitochondria, but there also exists an alternative synthesis route for CDP-diacylglycerol that takes place in the endoplasmic reticulum. This second route may supplement this pathway. All membrane-localized enzymes are coloured dark green in the image. First, dihydroxyacetone phosphate (or glycerone phosphate) from glycolysis is used by the cytosolic enzyme glycerol-3-phosphate dehydrogenase [NAD(+)] to synthesize sn-glycerol 3-phosphate. Second, the mitochondrial outer membrane enzyme glycerol-3-phosphate acyltransferase esterifies an acyl-group to the sn-1 position of sn-glycerol 3-phosphate to form 1-acyl-sn-glycerol 3-phosphate (lysophosphatidic acid or LPA). Third, the enzyme 1-acyl-sn-glycerol-3-phosphate acyltransferase converts LPA into phosphatidic acid (PA or 1,2-diacyl-sn-glycerol 3-phosphate) by esterifying an acyl-group to the sn-2 position of the glycerol backbone. PA is then transferred to the inner mitochondrial membrane to continue cardiolipin synthesis. Fourth, magnesium-dependent phosphatidate cytidylyltransferase catalyzes the conversion of PA into CDP-diacylglycerol. Fifth, CDP-diacylglycerol--glycerol-3-phosphate 3-phosphatidyltransferase synthesizes phosphatidylglycerophosphate (PGP). Sixth, phosphatidylglycerophosphatase and protein-tyrosine phosphatase dephosphorylates PGP to form phosphatidylglycerol (PG). Last, cardiolipin synthase catalyzes the synthesis of cardiolipin by transferring a phosphatidyl group from a second CDP-diacylglycerol to PG. It requires a divalent metal cation cofactor.

## Reactions among these elements
1. Dihydroxyacetone phosphate + NADH => Glycerol 3-phosphate + NAD; catalysed by Glycerol-3-phosphate dehydrogenase [NAD(+)], cytoplasmic (GPD1)
2. Octanoyl-CoA + Glycerol 3-phosphate => Coenzyme A + LysoPA(8:0/0:0); catalysed by Glycerol-3-phosphate acyltransferase (GPAM)

## Proteins
Glycerol-3-phosphate dehydrogenase [NAD(+)], cytoplasmic (GPD1, P21695); 1-Acyl-sn-glycerol-3-phosphate acyltransferase epsilon (AGPAT5, Q9NUQ2); Phosphatidate cytidylyltransferase 2 (CDS2, O95674); CDP-diacylglycerol--glycerol-3-phosphate 3-phosphatidyltransferase, mitochondrial (PGS1, Q32NB8); Phosphatidylglycerophosphatase and protein-tyrosine phosphatase 1 (PTPMT1, Q8WUK0); Cardiolipin synthase (CRLS1, Q9UJA2); Glycerol-3-phosphate acyltransferase

## Genes in the diagram
GPAM

## Metabolites
CDP-DG(i-14:0/i-18:0); Coenzyme A; Cytidine monophosphate; Cytidine triphosphate; Decanoyl-CoA; Dihydroxyacetone phosphate; Glycerol 3-phosphate; Hydrogen Ion; LysoPA(8:0/0:0); NAD; NADH; Octanoyl-CoA; PA(8:0/10:0); PG(16:0/16:0); Phosphate; Pyrophosphate; Water

## References
PMID 16678169, PMID 21173190, PMID 22409430, PMID 16460752, PMID 24549054, PMID 7772607, PMID 14702039, PMID 17974005